# Metabolic pathways - Mycobacterium novum (part 1 of 8)
KEGG pathway mnm01100
Organism: Mycobacterium novum (Prokaryotes > Bacteria > Actinomycetota > Mycobacterium)
Derived from the reference map by orthology, which does not show that the pathway is active here.
Only part of this genome's gene assignments is listed here.
Class: Pathway map

beta-Oxidation (module M00087, complete in this genome)
Step 1: Palmitoyl-CoA <=> trans-Hexadec-2-enoyl-CoA. Palmitoyl-CoA + FAD <=> trans-Hexadec-2-enoyl-CoA + FADH2 (R01279, EC 1.3.3.6, 1.3.8.7, 1.3.8.8). Catalysed by acyl-CoA oxidase: MNVM_03110; acyl-CoA dehydrogenase: MNVM_09120, MNVM_09720, MNVM_10770, MNVM_10810, MNVM_11120, MNVM_15690, MNVM_19210, MNVM_32140, fadE23 (MNVM_32200), acd_2 (MNVM_35310); long-chain-acyl-CoA dehydrogenase: MNVM_31210, fadE20 (MNVM_35820).
Step 2: trans-Hexadec-2-enoyl-CoA <=> (S)-3-Hydroxyhexadecanoyl-CoA. (S)-3-Hydroxyhexadecanoyl-CoA <=> trans-Hexadec-2-enoyl-CoA + H2O (R04738, EC 4.2.1.17). Catalysed by enoyl-CoA hydratase: echA14 (MNVM_04670), echA8 (MNVM_08210), echA17 (MNVM_32810), MNVM_38080; 3-hydroxyacyl-CoA dehydrogenase / enoyl-CoA hydratase / 3-hydroxybutyryl-CoA epimerase: fadB_1 (MNVM_10580).
Step 3: (S)-3-Hydroxyhexadecanoyl-CoA <=> 3-Oxopalmitoyl-CoA. (S)-3-Hydroxyhexadecanoyl-CoA + NAD+ <=> 3-Oxopalmitoyl-CoA + NADH + H+ (R04737, EC 1.1.1.35). Catalysed by 3-hydroxyacyl-CoA dehydrogenase / enoyl-CoA hydratase / 3-hydroxybutyryl-CoA epimerase: fadB_1.
Step 4: 3-Oxopalmitoyl-CoA <=> Tetradecanoyl-CoA + Acetyl-CoA. Tetradecanoyl-CoA + Acetyl-CoA <=> CoA + 3-Oxopalmitoyl-CoA (R03991, EC 2.3.1.16). Catalysed by acetyl-CoA acyltransferase: fadA6 (MNVM_23600), MNVM_23830, MNVM_07170, MNVM_10780, MNVM_26790, MNVM_35010.
Step 5: Tetradecanoyl-CoA <=> trans-Tetradec-2-enoyl-CoA. Tetradecanoyl-CoA + FAD <=> trans-Tetradec-2-enoyl-CoA + FADH2 (R03990, EC 1.3.3.6, 1.3.8.7, 1.3.8.8). Catalysed by acyl-CoA oxidase: MNVM_03110; acyl-CoA dehydrogenase: MNVM_09120, MNVM_09720, MNVM_10770, MNVM_10810, MNVM_11120, MNVM_15690, MNVM_19210, MNVM_32140, fadE23, acd_2; long-chain-acyl-CoA dehydrogenase: MNVM_31210, fadE20.
Step 6: trans-Tetradec-2-enoyl-CoA <=> (S)-3-Hydroxytetradecanoyl-CoA. (S)-3-Hydroxytetradecanoyl-CoA <=> trans-Tetradec-2-enoyl-CoA + H2O (R04740, EC 4.2.1.17). Catalysed by enoyl-CoA hydratase: echA14, echA8, echA17, MNVM_38080; 3-hydroxyacyl-CoA dehydrogenase / enoyl-CoA hydratase / 3-hydroxybutyryl-CoA epimerase: fadB_1.
Step 7: (S)-3-Hydroxytetradecanoyl-CoA <=> 3-Oxotetradecanoyl-CoA. (S)-3-Hydroxytetradecanoyl-CoA + NAD+ <=> 3-Oxotetradecanoyl-CoA + NADH (R04739, EC 1.1.1.35). Catalysed by 3-hydroxyacyl-CoA dehydrogenase / enoyl-CoA hydratase / 3-hydroxybutyryl-CoA epimerase: fadB_1.
Step 8: 3-Oxotetradecanoyl-CoA <=> Lauroyl-CoA + Acetyl-CoA. Lauroyl-CoA + Acetyl-CoA <=> CoA + 3-Oxotetradecanoyl-CoA (R03858, EC 2.3.1.16). Catalysed by acetyl-CoA acyltransferase: fadA6, MNVM_23830, MNVM_07170, MNVM_10780, MNVM_26790, MNVM_35010.
Step 9: Lauroyl-CoA <=> 2-trans-Dodecenoyl-CoA. Lauroyl-CoA + FAD <=> 2-trans-Dodecenoyl-CoA + FADH2 (R03857, EC 1.3.3.6, 1.3.8.7, 1.3.8.8). Catalysed by acyl-CoA oxidase: MNVM_03110; acyl-CoA dehydrogenase: MNVM_09120, MNVM_09720, MNVM_10770, MNVM_10810, MNVM_11120, MNVM_15690, MNVM_19210, MNVM_32140, fadE23, acd_2; long-chain-acyl-CoA dehydrogenase: MNVM_31210, fadE20.
Step 10: 2-trans-Dodecenoyl-CoA <=> (S)-3-Hydroxydodecanoyl-CoA. (S)-3-Hydroxydodecanoyl-CoA <=> 2-trans-Dodecenoyl-CoA + H2O (R04170, EC 4.2.1.17). Catalysed by enoyl-CoA hydratase: echA14, echA8, echA17, MNVM_38080; 3-hydroxyacyl-CoA dehydrogenase / enoyl-CoA hydratase / 3-hydroxybutyryl-CoA epimerase: fadB_1.
Step 11: (S)-3-Hydroxydodecanoyl-CoA <=> 3-Oxododecanoyl-CoA. (S)-3-Hydroxydodecanoyl-CoA + NAD+ <=> 3-Oxododecanoyl-CoA + NADH + H+ (R04741, EC 1.1.1.35). Catalysed by 3-hydroxyacyl-CoA dehydrogenase / enoyl-CoA hydratase / 3-hydroxybutyryl-CoA epimerase: fadB_1.
Step 12: 3-Oxododecanoyl-CoA <=> Decanoyl-CoA + Acetyl-CoA. Decanoyl-CoA + Acetyl-CoA <=> CoA + 3-Oxododecanoyl-CoA (R04742, EC 2.3.1.16). Catalysed by acetyl-CoA acyltransferase: fadA6, MNVM_23830, MNVM_07170, MNVM_10780, MNVM_26790, MNVM_35010.
Step 13: Decanoyl-CoA <=> trans-Dec-2-enoyl-CoA. Decanoyl-CoA + FAD <=> trans-Dec-2-enoyl-CoA + FADH2 (R04754, EC 1.3.3.6, 1.3.8.7, 1.3.8.8). Catalysed by acyl-CoA oxidase: MNVM_03110; acyl-CoA dehydrogenase: MNVM_09120, MNVM_09720, MNVM_10770, MNVM_10810, MNVM_11120, MNVM_15690, MNVM_19210, MNVM_32140, fadE23, acd_2; long-chain-acyl-CoA dehydrogenase: MNVM_31210, fadE20.
Step 14: trans-Dec-2-enoyl-CoA <=> (S)-Hydroxydecanoyl-CoA. (S)-Hydroxydecanoyl-CoA <=> trans-Dec-2-enoyl-CoA + H2O (R04744, EC 4.2.1.17). Catalysed by enoyl-CoA hydratase: echA14, echA8, echA17, MNVM_38080; 3-hydroxyacyl-CoA dehydrogenase / enoyl-CoA hydratase / 3-hydroxybutyryl-CoA epimerase: fadB_1.
Step 15: (S)-Hydroxydecanoyl-CoA <=> 3-Oxodecanoyl-CoA. Reaction R04743.
Step 16: 3-Oxodecanoyl-CoA <=> Octanoyl-CoA + Acetyl-CoA. Octanoyl-CoA + Acetyl-CoA <=> CoA + 3-Oxodecanoyl-CoA (R03778, EC 2.3.1.16). Catalysed by acetyl-CoA acyltransferase: fadA6, MNVM_23830, MNVM_07170, MNVM_10780, MNVM_26790, MNVM_35010.
Step 17: Octanoyl-CoA <=> trans-Oct-2-enoyl-CoA. Octanoyl-CoA + FAD <=> trans-Oct-2-enoyl-CoA + FADH2 (R03777, EC 1.3.3.6, 1.3.8.7, 1.3.8.8). Catalysed by acyl-CoA oxidase: MNVM_03110; acyl-CoA dehydrogenase: MNVM_09120, MNVM_09720, MNVM_10770, MNVM_10810, MNVM_11120, MNVM_15690, MNVM_19210, MNVM_32140, fadE23, acd_2; long-chain-acyl-CoA dehydrogenase: MNVM_31210, fadE20.
Step 18: trans-Oct-2-enoyl-CoA <=> (S)-3-Hydroxyoctanoyl-CoA. (S)-3-Hydroxyoctanoyl-CoA <=> trans-Oct-2-enoyl-CoA + H2O (R04746, EC 4.2.1.17). Catalysed by enoyl-CoA hydratase: echA14, echA8, echA17, MNVM_38080; 3-hydroxyacyl-CoA dehydrogenase / enoyl-CoA hydratase / 3-hydroxybutyryl-CoA epimerase: fadB_1.
Step 19: (S)-3-Hydroxyoctanoyl-CoA <=> 3-Oxooctanoyl-CoA. (S)-3-Hydroxyoctanoyl-CoA + NAD+ <=> 3-Oxooctanoyl-CoA + NADH + H+ (R04745, EC 1.1.1.35). Catalysed by 3-hydroxyacyl-CoA dehydrogenase / enoyl-CoA hydratase / 3-hydroxybutyryl-CoA epimerase: fadB_1.
Step 20: 3-Oxooctanoyl-CoA <=> Hexanoyl-CoA + Acetyl-CoA. Hexanoyl-CoA + Acetyl-CoA <=> CoA + 3-Oxooctanoyl-CoA (R04747, EC 2.3.1.16). Catalysed by acetyl-CoA acyltransferase: fadA6, MNVM_23830, MNVM_07170, MNVM_10780, MNVM_26790, MNVM_35010.
Step 21: Hexanoyl-CoA <=> trans-Hex-2-enoyl-CoA. Hexanoyl-CoA + FAD <=> trans-Hex-2-enoyl-CoA + FADH2 (R04751, EC 1.3.3.6, 1.3.8.7, 1.3.8.8). Catalysed by acyl-CoA oxidase: MNVM_03110; acyl-CoA dehydrogenase: MNVM_09120, MNVM_09720, MNVM_10770, MNVM_10810, MNVM_11120, MNVM_15690, MNVM_19210, MNVM_32140, fadE23, acd_2; long-chain-acyl-CoA dehydrogenase: MNVM_31210, fadE20.
Step 22: trans-Hex-2-enoyl-CoA <=> (S)-Hydroxyhexanoyl-CoA. (S)-Hydroxyhexanoyl-CoA <=> trans-Hex-2-enoyl-CoA + H2O (R04749, EC 4.2.1.17). Catalysed by enoyl-CoA hydratase: echA14, echA8, echA17, MNVM_38080; 3-hydroxyacyl-CoA dehydrogenase / enoyl-CoA hydratase / 3-hydroxybutyryl-CoA epimerase: fadB_1.
Step 23: (S)-Hydroxyhexanoyl-CoA <=> 3-Oxohexanoyl-CoA. (S)-Hydroxyhexanoyl-CoA + NAD+ <=> 3-Oxohexanoyl-CoA + NADH + H+ (R04748, EC 1.1.1.35). Catalysed by 3-hydroxyacyl-CoA dehydrogenase / enoyl-CoA hydratase / 3-hydroxybutyryl-CoA epimerase: fadB_1.
Step 24: 3-Oxohexanoyl-CoA <=> Butanoyl-CoA + Acetyl-CoA. Acetyl-CoA + Butanoyl-CoA <=> CoA + 3-Oxohexanoyl-CoA (R01177, EC 2.3.1.16, 2.3.1.9). Catalysed by acetyl-CoA C-acetyltransferase: MNVM_05310, MNVM_08170, MNVM_09420, MNVM_10590, fadA2 (MNVM_15960), fadA6, MNVM_23830, MNVM_24140, MNVM_26040, MNVM_26680, MNVM_27040, MNVM_40950; acetyl-CoA acyltransferase: fadA6, MNVM_23830, MNVM_07170, MNVM_10780, MNVM_26790, MNVM_35010.
Step 25: Butanoyl-CoA <=> Crotonoyl-CoA. Butanoyl-CoA + FAD <=> FADH2 + Crotonoyl-CoA (R01175, EC 1.3.3.6, 1.3.8.7). Catalysed by acyl-CoA oxidase: MNVM_03110; acyl-CoA dehydrogenase: MNVM_09120, MNVM_09720, MNVM_10770, MNVM_10810, MNVM_11120, MNVM_15690, MNVM_19210, MNVM_32140, fadE23, acd_2.
Step 26: Crotonoyl-CoA <=> (S)-3-Hydroxybutanoyl-CoA. (S)-3-Hydroxybutanoyl-CoA <=> Crotonoyl-CoA + H2O (R03026, EC 4.2.1.17). Catalysed by enoyl-CoA hydratase: echA14, echA8, echA17, MNVM_38080; 3-hydroxyacyl-CoA dehydrogenase / enoyl-CoA hydratase / 3-hydroxybutyryl-CoA epimerase: fadB_1.
Step 27: (S)-3-Hydroxybutanoyl-CoA <=> Acetoacetyl-CoA. (S)-3-Hydroxybutanoyl-CoA + NAD+ <=> Acetoacetyl-CoA + NADH + H+ (R01975, EC 1.1.1.35). Catalysed by 3-hydroxyacyl-CoA dehydrogenase / enoyl-CoA hydratase / 3-hydroxybutyryl-CoA epimerase: fadB_1.
Step 28: Acetoacetyl-CoA <=> Acetyl-CoA. 2 Acetyl-CoA <=> CoA + Acetoacetyl-CoA (R00238, EC 2.3.1.16, 2.3.1.9). Catalysed by acetyl-CoA C-acetyltransferase: MNVM_05310, MNVM_08170, MNVM_09420, MNVM_10590, fadA2, fadA6, MNVM_23830, MNVM_24140, MNVM_26040, MNVM_26680, MNVM_27040, MNVM_40950; acetyl-CoA acyltransferase: fadA6, MNVM_23830, MNVM_07170, MNVM_10780, MNVM_26790, MNVM_35010.

Citrate cycle (TCA cycle, Krebs cycle) (module M00009, complete in this genome)
Step 1: Acetyl-CoA + Oxaloacetate <=> Citrate. Citrate + CoA <=> Acetyl-CoA + H2O + Oxaloacetate (R00351, EC 2.3.3.1). Catalysed by citrate synthase: MNVM_07530, gltA2 (MNVM_10270), citA (MNVM_10300).
Step 2: Citrate <=> Isocitrate. Citrate <=> cis-Aconitate + H2O (R01325, EC 4.2.1.3). Catalysed by aconitate hydratase: acnA (MNVM_38120), MNVM_39680. Then: Isocitrate <=> cis-Aconitate + H2O (R01900, EC 4.2.1.3). Catalysed by aconitate hydratase: acnA, MNVM_39680. Alternatively: Citrate <=> Isocitrate (R01324, EC 4.2.1.3). Catalysed by aconitate hydratase: acnA, MNVM_39680.
Step 3: Isocitrate <=> 2-Oxoglutarate. Isocitrate + NADP+ <=> Oxalosuccinate + NADPH + H+ (R01899, EC 1.1.1.42). Catalysed by isocitrate dehydrogenase: icd2 (MNVM_28830). Then: Oxalosuccinate <=> 2-Oxoglutarate + CO2 (R00268, EC 1.1.1.42). Catalysed by isocitrate dehydrogenase: icd2. Alternatively: Isocitrate + NADP+ <=> 2-Oxoglutarate + CO2 + NADPH + H+ (R00267, EC 1.1.1.42). Catalysed by isocitrate dehydrogenase: icd2.
Step 4: 2-Oxoglutarate + Enzyme N6-(lipoyl)lysine => [Dihydrolipoyllysine-residue succinyltransferase] S-succinyldihydrolipoyllysine. 2-Oxoglutarate + Thiamin diphosphate <=> 3-Carboxy-1-hydroxypropyl-ThPP + CO2 (R00621, EC 1.2.4.2). Catalysed by multifunctional 2-oxoglutarate metabolism enzyme: kgd (MNVM_06170). Then: 3-Carboxy-1-hydroxypropyl-ThPP + Enzyme N6-(lipoyl)lysine <=> [Dihydrolipoyllysine-residue succinyltransferase] S-succinyldihydrolipoyllysine + Thiamin diphosphate (R03316, EC 1.2.4.2). Catalysed by multifunctional 2-oxoglutarate metabolism enzyme: kgd. Alternatively: 2-Oxoglutarate + Enzyme N6-(lipoyl)lysine <=> [Dihydrolipoyllysine-residue succinyltransferase] S-succinyldihydrolipoyllysine + CO2 (R01700, EC 1.2.4.2). Catalysed by multifunctional 2-oxoglutarate metabolism enzyme: kgd.
Step 5: [Dihydrolipoyllysine-residue succinyltransferase] S-succinyldihydrolipoyllysine => Succinyl-CoA + Enzyme N6-(dihydrolipoyl)lysine. Succinyl-CoA + Enzyme N6-(dihydrolipoyl)lysine <=> CoA + [Dihydrolipoyllysine-residue succinyltransferase] S-succinyldihydrolipoyllysine (R02570, EC 2.3.1.61). Catalysed by multifunctional 2-oxoglutarate metabolism enzyme: kgd.
Step 6: Enzyme N6-(dihydrolipoyl)lysine <=> Enzyme N6-(lipoyl)lysine. Enzyme N6-(dihydrolipoyl)lysine + NAD+ <=> Enzyme N6-(lipoyl)lysine + NADH + H+ (R07618, EC 1.8.1.4). Catalysed by dihydrolipoyl dehydrogenase: lpdA (MNVM_13700).
* Alternative to steps 4-5: 2-Oxoglutarate <=> Succinyl-CoA. 2 Reduced ferredoxin + Succinyl-CoA + CO2 + 2 H+ <=> 2 Oxidized ferredoxin + 2-Oxoglutarate + CoA (R01197, EC 1.2.7.11, 1.2.7.3). Catalysed by 2-oxoglutarate/2-oxoacid ferredoxin oxidoreductase subunit alpha: MNVM_04380; 2-oxoglutarate/2-oxoacid ferredoxin oxidoreductase subunit beta: MNVM_04370.
Step 7: Succinyl-CoA <=> Succinate. ATP + Succinate + CoA <=> ADP + Orthophosphate + Succinyl-CoA (R00405, EC 6.2.1.5). Catalysed by succinyl-CoA synthetase alpha subunit: sucD (MNVM_09430); succinyl-CoA synthetase beta subunit: sucC (MNVM_09440).
Step 8: Succinate <=> Fumarate. Quinone + Succinate <=> Hydroquinone + Fumarate (R02164, EC 1.3.5.1). Catalysed by succinate dehydrogenase flavoprotein subunit: MNVM_15870, sdhA (MNVM_29260); succinate dehydrogenase iron-sulfur subunit: MNVM_15880, sdhB (MNVM_29250); succinate dehydrogenase cytochrome b subunit: sdhC (MNVM_29280); succinate dehydrogenase membrane anchor subunit: sdhD (MNVM_29270).
Step 9: Fumarate <=> (S)-Malate. (S)-Malate <=> Fumarate + H2O (R01082, EC 4.2.1.2). Catalysed by fumarate hydratase, class II: fumC (MNVM_07850).
Step 10: (S)-Malate <=> Oxaloacetate. (S)-Malate + NAD+ <=> Oxaloacetate + NADH + H+ (R00342, EC 1.1.1.37). Catalysed by malate dehydrogenase: mdh (MNVM_06210). Alternatively: (S)-Malate + Quinone <=> Oxaloacetate + Hydroquinone (R00361, EC 1.1.5.4). Catalysed by malate dehydrogenase (quinone): mqo (MNVM_34750).

De novo purine biosynthesis, PRPP + glutamine => IMP (module M00048, complete in this genome)
Step 1: 5-Phospho-alpha-D-ribose 1-diphosphate + L-Glutamine <=> 5-Phosphoribosylamine. 5-Phosphoribosylamine + Diphosphate + L-Glutamate <=> L-Glutamine + 5-Phospho-alpha-D-ribose 1-diphosphate + H2O (R01072, EC 2.4.2.14). Catalysed by amidophosphoribosyltransferase: purF (MNVM_25140).
Step 2: 5-Phosphoribosylamine <=> 5'-Phosphoribosylglycinamide. ATP + 5-Phosphoribosylamine + Glycine <=> ADP + Orthophosphate + 5'-Phosphoribosylglycinamide (R04144, EC 6.3.4.13). Catalysed by phosphoribosylamine---glycine ligase: purD (MNVM_24860).
Step 3: 5'-Phosphoribosylglycinamide <=> 5'-Phosphoribosyl-N-formylglycinamide. 10-Formyltetrahydrofolate + 5'-Phosphoribosylglycinamide <=> Tetrahydrofolate + 5'-Phosphoribosyl-N-formylglycinamide (R04325, EC 2.1.2.2). Catalysed by phosphoribosylglycinamide formyltransferase 1: purN (MNVM_09370). Alternatively: Formate + ATP + 5'-Phosphoribosylglycinamide <=> ADP + Orthophosphate + 5'-Phosphoribosyl-N-formylglycinamide (R06974, EC 6.3.1.21). Catalysed by phosphoribosylglycinamide formyltransferase 2: purT (MNVM_14540).
Step 4: 5'-Phosphoribosyl-N-formylglycinamide <=> 2-(Formamido)-N1-(5'-phosphoribosyl)acetamidine. ATP + 5'-Phosphoribosyl-N-formylglycinamide + L-Glutamine + H2O <=> ADP + Orthophosphate + 2-(Formamido)-N1-(5'-phosphoribosyl)acetamidine + L-Glutamate (R04463, EC 6.3.5.3). Catalysed by phosphoribosylformylglycinamidine synthase subunit PurS: purS (MNVM_25060); phosphoribosylformylglycinamidine synthase subunit PurQ / glutaminase: purQ (MNVM_25070); phosphoribosylformylglycinamidine synthase subunit PurL: purL (MNVM_25110).
Step 5: 2-(Formamido)-N1-(5'-phosphoribosyl)acetamidine <=> Aminoimidazole ribotide. ATP + 2-(Formamido)-N1-(5'-phosphoribosyl)acetamidine <=> ADP + Orthophosphate + Aminoimidazole ribotide (R04208, EC 6.3.3.1). Catalysed by phosphoribosylformylglycinamidine cyclo-ligase: purM (MNVM_25290).
Step 6: Aminoimidazole ribotide <=> 5-Carboxyamino-1-(5-phospho-D-ribosyl)imidazole. ATP + Aminoimidazole ribotide + HCO3- <=> ADP + Orthophosphate + 5-Carboxyamino-1-(5-phospho-D-ribosyl)imidazole (R07404, EC 6.3.4.18). Catalysed by 5-(carboxyamino)imidazole ribonucleotide synthase: purK (MNVM_30370).
Step 7: 5-Carboxyamino-1-(5-phospho-D-ribosyl)imidazole <=> 1-(5-Phospho-D-ribosyl)-5-amino-4-imidazolecarboxylate (R07405, EC 5.4.99.18). Catalysed by 5-(carboxyamino)imidazole ribonucleotide mutase: purE (MNVM_30380).
Step 8: 1-(5-Phospho-D-ribosyl)-5-amino-4-imidazolecarboxylate <=> 1-(5'-Phosphoribosyl)-5-amino-4-(N-succinocarboxamide)-imidazole. ATP + 1-(5-Phospho-D-ribosyl)-5-amino-4-imidazolecarboxylate + L-Aspartate <=> ADP + Orthophosphate + 1-(5'-Phosphoribosyl)-5-amino-4-(N-succinocarboxamide)-imidazole (R04591, EC 6.3.2.6). Catalysed by phosphoribosylaminoimidazole-succinocarboxamide synthase: purC (MNVM_24990).
Step 9: 1-(5'-Phosphoribosyl)-5-amino-4-(N-succinocarboxamide)-imidazole <=> 1-(5'-Phosphoribosyl)-5-amino-4-imidazolecarboxamide. 1-(5'-Phosphoribosyl)-5-amino-4-(N-succinocarboxamide)-imidazole <=> Fumarate + 1-(5'-Phosphoribosyl)-5-amino-4-imidazolecarboxamide (R04559, EC 4.3.2.2). Catalysed by adenylosuccinate lyase: purB (MNVM_24930).
Step 10: 1-(5'-Phosphoribosyl)-5-amino-4-imidazolecarboxamide <=> 1-(5'-Phosphoribosyl)-5-formamido-4-imidazolecarboxamide. 10-Formyltetrahydrofolate + 1-(5'-Phosphoribosyl)-5-amino-4-imidazolecarboxamide <=> Tetrahydrofolate + 1-(5'-Phosphoribosyl)-5-formamido-4-imidazolecarboxamide (R04560, EC 2.1.2.3). Catalysed by phosphoribosylaminoimidazolecarboxamide formyltransferase / IMP cyclohydrolase: purH (MNVM_09360).
Step 11: 1-(5'-Phosphoribosyl)-5-formamido-4-imidazolecarboxamide <=> IMP. IMP + H2O <=> 1-(5'-Phosphoribosyl)-5-formamido-4-imidazolecarboxamide (R01127, EC 3.5.4.10). Catalysed by phosphoribosylaminoimidazolecarboxamide formyltransferase / IMP cyclohydrolase: purH.

Pentose phosphate pathway (Pentose phosphate cycle) (module M00004, complete in this genome)
Step 1: beta-D-Glucose 6-phosphate <=> D-Glucono-1,5-lactone 6-phosphate. beta-D-Glucose 6-phosphate + NADP+ <=> D-Glucono-1,5-lactone 6-phosphate + NADPH + H+ (R02736, EC 1.1.1.363, 1.1.1.49). Catalysed by glucose-6-phosphate 1-dehydrogenase: zwf2 (MNVM_37840), zwf1 (MNVM_40760). Alternatively: beta-D-Glucose 6-phosphate + NAD+ <=> D-Glucono-1,5-lactone 6-phosphate + NADH + H+ (R10907, EC 1.1.1.363). Catalysed by glucose-6-phosphate 1-dehydrogenase: zwf2, zwf1.
Step 2: D-Glucono-1,5-lactone 6-phosphate <=> 6-Phospho-D-gluconate. D-Glucono-1,5-lactone 6-phosphate + H2O <=> 6-Phospho-D-gluconate (R02035, EC 3.1.1.31). Catalysed by 6-phosphogluconolactonase: pgl (MNVM_37820).
Step 3: 6-Phospho-D-gluconate <=> D-Ribulose 5-phosphate. 6-Phospho-D-gluconate + NADP+ <=> D-Ribulose 5-phosphate + CO2 + NADPH + H+ (R01528, EC 1.1.1.44). Catalysed by 6-phosphogluconate dehydrogenase: gnd2 (MNVM_40750), gnd1 (MNVM_41140). Alternatively: 6-Phospho-D-gluconate + NAD+ <=> D-Ribulose 5-phosphate + CO2 + NADH + H+ (R10221, EC 1.1.1.343). Catalysed by 6-phosphogluconate dehydrogenase: gnd2, gnd1.
Step 4: D-Ribulose 5-phosphate <=> D-Xylulose 5-phosphate (R01529, EC 5.1.3.1). Catalysed by ribulose-phosphate 3-epimerase: rpe (MNVM_37590).
Step 5: From the product of step 3: D-Ribulose 5-phosphate <=> D-Ribose 5-phosphate. D-Ribose 5-phosphate <=> D-Ribulose 5-phosphate (R01056, EC 5.3.1.6). Catalysed by ribose 5-phosphate isomerase B: rpiB (MNVM_04460).
Step 6: D-Ribose 5-phosphate + D-Xylulose 5-phosphate <=> Sedoheptulose 7-phosphate + D-Glyceraldehyde 3-phosphate. Sedoheptulose 7-phosphate + D-Glyceraldehyde 3-phosphate <=> D-Ribose 5-phosphate + D-Xylulose 5-phosphate (R01641, EC 2.2.1.1). Catalysed by transketolase: tkt (MNVM_37860).
Step 7: Sedoheptulose 7-phosphate + D-Glyceraldehyde 3-phosphate <=> D-Erythrose 4-phosphate + D-Fructose 6-phosphate (R08575, EC 2.2.1.2). Catalysed by transaldolase: tal (MNVM_37850).
Step 8: D-Erythrose 4-phosphate + D-Xylulose 5-phosphate <=> D-Fructose 6-phosphate + D-Glyceraldehyde 3-phosphate. D-Fructose 6-phosphate + D-Glyceraldehyde 3-phosphate <=> D-Erythrose 4-phosphate + D-Xylulose 5-phosphate (R01067, EC 2.2.1.1). Catalysed by transketolase: tkt.
Step 9: D-Fructose 6-phosphate <=> alpha-D-Glucose 6-phosphate. alpha-D-Glucose 6-phosphate <=> D-Fructose 6-phosphate (R13199, EC 5.3.1.9). Catalysed by glucose-6-phosphate isomerase: pgi (MNVM_09490).
Step 10: alpha-D-Glucose 6-phosphate <=> beta-D-Glucose 6-phosphate (R02739, EC 5.3.1.9). Catalysed by glucose-6-phosphate isomerase: pgi.

Valine/isoleucine biosynthesis, pyruvate => valine / 2-oxobutanoate => isoleucine (module M00019, complete in this genome)
Step 1: Pyruvate <=> (S)-2-Acetolactate. (S)-2-Acetolactate + CO2 <=> 2 Pyruvate (R00226, EC 2.2.1.6). Catalysed by acetolactate synthase I/II/III large subunit: ilvB_1 (MNVM_02590), MNVM_10820, ilvB_2 (MNVM_33270); acetolactate synthase I/III small subunit: ilvH (MNVM_33280).
Step 2: (S)-2-Acetolactate <=> 3-Hydroxy-3-methyl-2-oxobutanoic acid (R05071, EC 1.1.1.86). Catalysed by ketol-acid reductoisomerase: ilvC (MNVM_33290).
Step 3: 3-Hydroxy-3-methyl-2-oxobutanoic acid => (R)-2,3-Dihydroxy-3-methylbutanoate. (R)-2,3-Dihydroxy-3-methylbutanoate + NADP+ <=> 3-Hydroxy-3-methyl-2-oxobutanoic acid + NADPH + H+ (R04440, EC 1.1.1.86). Catalysed by ketol-acid reductoisomerase: ilvC.
* Alternative to steps 2-3: (S)-2-Acetolactate => (R)-2,3-Dihydroxy-3-methylbutanoate. (R)-2,3-Dihydroxy-3-methylbutanoate + NADP+ <=> (S)-2-Acetolactate + NADPH + H+ (R04439, EC 1.1.1.86). Catalysed by ketol-acid reductoisomerase: ilvC.
Step 4: (R)-2,3-Dihydroxy-3-methylbutanoate <=> 3-Methyl-2-oxobutanoic acid. (R)-2,3-Dihydroxy-3-methylbutanoate <=> 3-Methyl-2-oxobutanoic acid + H2O (R04441, EC 4.2.1.9). Catalysed by dihydroxy-acid dehydratase: ilvD (MNVM_16650).
Step 5: 3-Methyl-2-oxobutanoic acid <=> L-Valine. L-Valine + 2-Oxoglutarate <=> 3-Methyl-2-oxobutanoic acid + L-Glutamate (R01214, EC 2.6.1.42). Catalysed by branched-chain amino acid aminotransferase: ilvE (MNVM_01790).
Step 6: New starting compound: 2-Oxobutanoate <=> (S)-2-Aceto-2-hydroxybutanoate. Pyruvate + 2-Oxobutanoate <=> (S)-2-Aceto-2-hydroxybutanoate + CO2 (R08648, EC 2.2.1.6). Catalysed by acetolactate synthase I/II/III large subunit: ilvB_1, MNVM_10820, ilvB_2; acetolactate synthase I/III small subunit: ilvH.
Step 7: (S)-2-Aceto-2-hydroxybutanoate <=> (R)-3-Hydroxy-3-methyl-2-oxopentanoate (R05069, EC 1.1.1.86). Catalysed by ketol-acid reductoisomerase: ilvC.
Step 8: (R)-3-Hydroxy-3-methyl-2-oxopentanoate => (R)-2,3-Dihydroxy-3-methylpentanoate. (R)-2,3-Dihydroxy-3-methylpentanoate + NADP+ <=> (R)-3-Hydroxy-3-methyl-2-oxopentanoate + NADPH + H+ (R05068, EC 1.1.1.86). Catalysed by ketol-acid reductoisomerase: ilvC.
Step 9: (R)-2,3-Dihydroxy-3-methylpentanoate <=> (S)-3-Methyl-2-oxopentanoic acid. (R)-2,3-Dihydroxy-3-methylpentanoate <=> (S)-3-Methyl-2-oxopentanoic acid + H2O (R05070, EC 4.2.1.9). Catalysed by dihydroxy-acid dehydratase: ilvD.
Step 10: (S)-3-Methyl-2-oxopentanoic acid <=> L-Isoleucine. L-Isoleucine + 2-Oxoglutarate <=> (S)-3-Methyl-2-oxopentanoic acid + L-Glutamate (R02199, EC 2.6.1.42). Catalysed by branched-chain amino acid aminotransferase: ilvE.

Glycolysis (Embden-Meyerhof pathway), glucose => pyruvate (module M00001, complete in this genome)
Step 1: alpha-D-Glucose <=> alpha-D-Glucose 6-phosphate. ATP + alpha-D-Glucose <=> ADP + alpha-D-Glucose 6-phosphate (R01786, EC 2.7.1.2). Catalysed by glucokinase: MNVM_11600. Alternatively: Polyphosphate + alpha-D-Glucose <=> Polyphosphate + alpha-D-Glucose 6-phosphate (R02189, EC 2.7.1.63). Catalysed by polyphosphate glucokinase: MNVM_36040.
Step 2: alpha-D-Glucose 6-phosphate <=> D-Fructose 6-phosphate. Reaction R13199 (pgi), as in step 9 of module M00004.
Step 3: D-Fructose 6-phosphate <=> D-Fructose 1,6-bisphosphate. ATP + D-Fructose 6-phosphate <=> ADP + D-Fructose 1,6-bisphosphate (R00756, EC 2.7.1.11). Catalysed by ATP-dependent phosphofructokinase / diphosphate-dependent phosphofructokinase: MNVM_11850, pfkA (MNVM_33170).
Step 4: D-Fructose 1,6-bisphosphate <=> Glycerone phosphate + D-Glyceraldehyde 3-phosphate (R01068, EC 4.1.2.13). Catalysed by fructose-bisphosphate aldolase, class II: fba (MNVM_14640).
Step 5: Glycerone phosphate <=> D-Glyceraldehyde 3-phosphate. D-Glyceraldehyde 3-phosphate <=> Glycerone phosphate (R01015, EC 5.3.1.1). Catalysed by triosephosphate isomerase (TIM): tpiA (MNVM_37750).
Step 6: D-Glyceraldehyde 3-phosphate <=> 3-Phospho-D-glyceroyl phosphate. D-Glyceraldehyde 3-phosphate + Orthophosphate + NAD+ <=> 3-Phospho-D-glyceroyl phosphate + NADH + H+ (R01061, EC 1.2.1.12). Catalysed by glyceraldehyde 3-phosphate dehydrogenase (phosphorylating): gapA (MNVM_37730).
Step 7: 3-Phospho-D-glyceroyl phosphate <=> 3-Phospho-D-glycerate. ATP + 3-Phospho-D-glycerate <=> ADP + 3-Phospho-D-glyceroyl phosphate (R01512, EC 2.7.2.3). Catalysed by phosphoglycerate kinase: pgk (MNVM_37740).
Step 8: 3-Phospho-D-glycerate <=> 2-Phospho-D-glycerate. 2-Phospho-D-glycerate <=> 3-Phospho-D-glycerate (R01518, EC 5.4.2.11). Catalysed by 2,3-bisphosphoglycerate-dependent phosphoglycerate mutase: gpmA (MNVM_13440).
Step 9: 2-Phospho-D-glycerate <=> Phosphoenolpyruvate. 2-Phospho-D-glycerate <=> Phosphoenolpyruvate + H2O (R00658, EC 4.2.1.11). Catalysed by enolase 1/2/3: eno (MNVM_08520).
Step 10: Phosphoenolpyruvate <=> Pyruvate. ATP + Pyruvate <=> ADP + Phosphoenolpyruvate (R00200, EC 2.7.1.40). Catalysed by pyruvate kinase: pykA (MNVM_39230).

Histidine biosynthesis, PRPP => histidine (module M00026, complete in this genome)
Step 1: 5-Phospho-alpha-D-ribose 1-diphosphate <=> 1-(5-Phospho-D-ribosyl)-ATP. 1-(5-Phospho-D-ribosyl)-ATP + Diphosphate <=> ATP + 5-Phospho-alpha-D-ribose 1-diphosphate (R01071, EC 2.4.2.17). Catalysed by ATP phosphoribosyltransferase: hisG (MNVM_00910).
Step 2: 1-(5-Phospho-D-ribosyl)-ATP <=> Phosphoribosyl-AMP. 1-(5-Phospho-D-ribosyl)-ATP + H2O <=> Phosphoribosyl-AMP + Diphosphate (R04035, EC 3.6.1.31). Catalysed by phosphoribosyl-ATP pyrophosphohydrolase: hisE (MNVM_00920).
Step 3: Phosphoribosyl-AMP <=> 5-(5-Phospho-D-ribosylaminoformimino)-1-(5-phosphoribosyl)-imidazole-4-carboxamide. Phosphoribosyl-AMP + H2O <=> 5-(5-Phospho-D-ribosylaminoformimino)-1-(5-phosphoribosyl)-imidazole-4-carboxamide (R04037, EC 3.5.4.19). Catalysed by phosphoribosyl-AMP cyclohydrolase: hisI (MNVM_39110).
Step 4: 5-(5-Phospho-D-ribosylaminoformimino)-1-(5-phosphoribosyl)-imidazole-4-carboxamide <=> N-(5'-Phospho-D-1'-ribulosylformimino)-5-amino-1-(5''-phospho-D-ribosyl)-4-imidazolecarboxamide (R04640, EC 5.3.1.16). Catalysed by phosphoribosyl isomerase A: priA_2 (MNVM_39080).
Step 5: N-(5'-Phospho-D-1'-ribulosylformimino)-5-amino-1-(5''-phospho-D-ribosyl)-4-imidazolecarboxamide <=> D-erythro-1-(Imidazol-4-yl)glycerol 3-phosphate. N-(5'-Phospho-D-1'-ribulosylformimino)-5-amino-1-(5''-phospho-D-ribosyl)-4-imidazolecarboxamide + L-Glutamine <=> D-erythro-1-(Imidazol-4-yl)glycerol 3-phosphate + 1-(5'-Phosphoribosyl)-5-amino-4-imidazolecarboxamide + L-Glutamate (R04558, EC 4.3.2.10). Catalysed by imidazole glycerol-phosphate synthase subunit HisF: hisF (MNVM_39100); imidazole glycerol-phosphate synthase subunit HisH: hisH (MNVM_39070).
Step 6: D-erythro-1-(Imidazol-4-yl)glycerol 3-phosphate <=> 3-(Imidazol-4-yl)-2-oxopropyl phosphate. D-erythro-1-(Imidazol-4-yl)glycerol 3-phosphate <=> 3-(Imidazol-4-yl)-2-oxopropyl phosphate + H2O (R03457, EC 4.2.1.19). Catalysed by imidazoleglycerol-phosphate dehydratase: hisB (MNVM_39060).
Step 7: 3-(Imidazol-4-yl)-2-oxopropyl phosphate <=> L-Histidinol phosphate. L-Histidinol phosphate + 2-Oxoglutarate <=> 3-(Imidazol-4-yl)-2-oxopropyl phosphate + L-Glutamate (R03243, EC 2.6.1.9). Catalysed by histidinol-phosphate aminotransferase: pat (MNVM_21490), hisC (MNVM_39050).
Step 8: L-Histidinol phosphate <=> L-Histidinol. L-Histidinol phosphate + H2O <=> L-Histidinol + Orthophosphate (R03013, EC 3.1.3.15). Catalysed by histidinol-phosphatase: MNVM_32220.
Step 9: L-Histidinol <=> L-Histidinal. L-Histidinol + NAD+ <=> L-Histidinal + NADH + H+ (R03012, EC 1.1.1.23). Catalysed by histidinol dehydrogenase: hisD (MNVM_39040).
Step 10: L-Histidinal <=> L-Histidine. L-Histidinal + H2O + NAD+ <=> L-Histidine + NADH + H+ (R01163, EC 1.1.1.23). Catalysed by histidinol dehydrogenase: hisD.

Lysine biosynthesis, succinyl-DAP pathway, aspartate => lysine (module M00016, complete in this genome)
Step 1: L-Aspartate <=> 4-Phospho-L-aspartate. ATP + L-Aspartate <=> ADP + 4-Phospho-L-aspartate (R00480, EC 2.7.2.4). Catalysed by aspartate kinase: ask (MNVM_22080).
Step 2: 4-Phospho-L-aspartate <=> L-Aspartate 4-semialdehyde. L-Aspartate 4-semialdehyde + Orthophosphate + NADP+ <=> 4-Phospho-L-aspartate + NADPH + H+ (R02291, EC 1.2.1.11). Catalysed by aspartate-semialdehyde dehydrogenase: asd (MNVM_22090).
Step 3: L-Aspartate 4-semialdehyde <=> (2S,4S)-4-Hydroxy-2,3,4,5-tetrahydrodipicolinate. L-Aspartate 4-semialdehyde + Pyruvate <=> (2S,4S)-4-Hydroxy-2,3,4,5-tetrahydrodipicolinate + H2O (R10147, EC 4.3.3.7). Catalysed by 4-hydroxy-tetrahydrodipicolinate synthase: dapA (MNVM_35440), MNVM_36880.
Step 4: (2S,4S)-4-Hydroxy-2,3,4,5-tetrahydrodipicolinate <=> 2,3,4,5-Tetrahydrodipicolinate. 2,3,4,5-Tetrahydrodipicolinate + NAD+ + H2O <=> (2S,4S)-4-Hydroxy-2,3,4,5-tetrahydrodipicolinate + NADH + H+ (R04198, EC 1.17.1.8). Catalysed by 4-hydroxy-tetrahydrodipicolinate reductase: dapB_1 (MNVM_02720), dapB_4 (MNVM_35200). Alternatively: 2,3,4,5-Tetrahydrodipicolinate + NADP+ + H2O <=> (2S,4S)-4-Hydroxy-2,3,4,5-tetrahydrodipicolinate + NADPH + H+ (R04199, EC 1.17.1.8). Catalysed by 4-hydroxy-tetrahydrodipicolinate reductase: dapB_1, dapB_4.
